Purine metabolism in Stutzerimonas stutzeri
Subsystem of KBase model GCF_000590475.1, a genome-scale metabolic model of Stutzerimonas stutzeri. It holds 45 reactions and 49 genes.
The model file names no subsystems; reactions are grouped by the subsystem or pathway that their identifiers have in BiGG, VMH, KEGG or MetaCyc, so a group may be only a fragment of its pathway.

1. IMP:diphosphate phospho-D-ribosyltransferase (rxn00836_c0), EC 2.4.2.8
   PRPP + HYXN -> PPi + H+ + IMP  (cytosol)
   Genes: CH92_RS16060

2. IMP:L-aspartate ligase (GDP-forming) (rxn00838_c0), EC 6.3.4.4
   GTP + L-Aspartate + IMP -> Phosphate + GDP + 2 H+ + Adenylosuccinate  (cytosol)
   Genes: CH92_RS17630

3. N6-(1,2-dicarboxyethyl)AMP AMP-lyase (fumarate-forming) (rxn00800_c0), EC 4.3.2.2
   Adenylosuccinate <-> AMP + Fumarate  (cytosol)
   Genes: CH92_RS09000

4. 1-(5'-Phosphoribosyl)-5-amino-4-(N-succinocarboxamide)-imidazole AMP-lyase (rxn03136_c0), EC 4.3.2.2
   SAICAR <-> H+ + Fumarate + AICAR  (cytosol)
   Genes: CH92_RS09000

5. 10-Formyltetrahydrofolate:5'-phosphoribosyl-5-amino-4-imidazolecarboxamide formyltransferase (rxn03137_c0), EC 2.1.2.3
   10-Formyltetrahydrofolate + AICAR <-> Tetrahydrofolate + FAICAR  (cytosol)
   Genes: CH92_RS16445

6. 10-Formyltetrahydrofolate:5'-phosphoribosylglycinamide formyltransferase (rxn03004_c0), EC 2.1.2.2
   10-Formyltetrahydrofolate + GAR <-> H+ + Tetrahydrofolate + N-Formyl-GAR  (cytosol)
   Genes: CH92_RS06885

7. 5'-Phosphoribosylformylglycinamide:L-glutamine amido-ligase (ADP-forming) (rxn03084_c0), EC 6.3.5.3
   H2O + ATP + L-Glutamine + N-Formyl-GAR -> ADP + Phosphate + L-Glutamate + H+ + 5'-Phosphoribosylformylglycinamidine  (cytosol)
   Genes: CH92_RS05120

8. 2-(Formamido)-N1-(5-phosphoribosyl)acetamidine cyclo-ligase (ADP-forming) (rxn02937_c0), EC 6.3.3.1
   ATP + 5'-Phosphoribosylformylglycinamidine <-> ADP + Phosphate + H+ + AIR  (cytosol)
   Genes: CH92_RS06890

9. IMP 1,2-hydrolase (decyclizing) (rxn00832_c0), EC 2.1.2.3, 3.5.4.10
   H2O + IMP <-> FAICAR  (cytosol)
   Genes: CH92_RS16445

10. IMP:NAD+ oxidoreductase (rxn00834_c0), EC 1.1.1.205
   H2O + NAD + IMP <-> NADH + H+ + XMP  (cytosol)
   Genes: CH92_RS14990

11. Xanthosine-5'-phosphate:L-glutamine amido-ligase (AMP-forming) (rxn00917_c0), EC 6.3.5.2
   H2O + ATP + L-Glutamine + XMP -> PPi + AMP + L-Glutamate + 3 H+ + GMP  (cytosol)

12. ATP:GMP phosphotransferase (rxn00239_c0), EC 2.7.4.8
   ATP + H+ + GMP <-> ADP + GDP  (cytosol)
   Genes: CH92_RS01965 and CH92_RS03925

13. hypoxanthine:NAD+ oxidoreductase (rxn01297_c0), EC 1.17.1.4
   H2O + NAD + HYXN <-> NADH + H+ + XAN  (cytosol)
   Genes: CH92_RS03480 or CH92_RS15735 or CH92_RS15730 or CH92_RS15730

14. xanthine:NAD+ oxidoreductase (rxn01522_c0), EC 1.1.1.204, 1.17.1.4
   H2O + NAD + XAN -> NADH + H+ + Urate  (cytosol)
   Genes: CH92_RS03480 or (CH92_RS15735 and CH92_RS15730)

15. XMP:pyrophosphate phosphoribosyltransferase (rxn01544_c0), EC 2.4.2.22, 2.4.2.8
   PRPP + XAN -> PPi + H+ + XMP  (cytosol)
   Genes: CH92_RS16060 or CH92_RS02095

16. guanosine-3',5'-bis(diphosphate) 3'-diphosphohydrolase (rxn00242_c0), EC 3.1.7.2
   H2O + Guanosine 3',5'-bis(diphosphate) -> PPi + GDP  (cytosol)
   Genes: CH92_RS14275 and CH92_RS01955

17. ATP:AMP phosphotransferase (rxn00097_c0), EC 2.7.4.3
   ATP + AMP + H+ <-> 2 ADP  (cytosol)
   Genes: CH92_RS14790

18. AMP phosphoribohydrolase (rxn00131_c0), EC 3.2.2.4
   H2O + AMP <-> ribose-5-phosphate + Adenine  (cytosol)
   Genes: CH92_RS18225

19. AMP:diphosphate phospho-D-ribosyltransferase (rxn00139_c0), EC 2.4.2.7, 2.4.2.8
   PRPP + Adenine -> PPi + AMP + H+  (cytosol)
   Genes: CH92_RS08410

20. 1-(5-Phospho-D-ribosyl)-5-amino-4-imidazolecarboxylate carboxy-lyase (rxn02938_c0), EC 4.1.1.21
   H+ + 5'-Phosphoribosyl-4-carboxy-5-aminoimidazole -> CO2 + AIR  (cytosol)
   Genes: (CH92_RS20090 and CH92_RS20095) or CH92_RS20090 or CH92_RS20095

21. Allantoate amidinohydrolase (rxn01746_c0), EC 3.5.3.4
   H2O + Allantoate <-> Urea + Ureidoglycolate  (cytosol)
   Genes: CH92_RS15795

22. Urea amidohydrolase (rxn00101_c0), EC 3.5.1.5
   H2O + 2 H+ + Urea -> CO2 + 2 NH3  (cytosol)
   Genes: (CH92_RS18155 and CH92_RS18140 and CH92_RS18150) or (CH92_RS18205 and CH92_RS18210 and CH92_RS18135 and CH92_RS18215)

23. (S)-ureidoglycolate amidohydrolase (decarboxylating) (rxn00327_c0), EC 3.5.1.116, 3.5.3.19
   H2O + 2 H+ + Ureidoglycolate -> CO2 + 2 NH3 + Glyoxalate  (cytosol)
   Genes: CH92_RS15800

24. rxn04457 (rxn04457_c0)
   5-Hydroxy-2-oxo-4-ureido-2,5-dihydro-1H-imidazole-5-carboxylate -> CO2 + (R)-Allantoin  (cytosol)

25. 5-phosphoribosylamine:diphosphate phospho-alpha-D-ribosyltransferase (glutamate-amidating) (rxn00790_c0), EC 2.4.2.14
   H2O + L-Glutamine + PRPP -> PPi + L-Glutamate + H+ + 5-Phosphoribosylamine  (cytosol)
   Genes: CH92_RS13125

26. 5-Phospho-D-ribosylamine:glycine ligase (ADP-forming) (rxn02895_c0), EC 6.3.4.13
   ATP + Glycine + 5-Phosphoribosylamine -> ADP + Phosphate + H+ + GAR  (cytosol)
   Genes: CH92_RS16450

27. ATP:GDP phosphotransferase (rxn00237_c0), EC 2.7.4.6
   ATP + GDP <-> ADP + GTP  (cytosol)
   Genes: CH92_RS15100

28. P1,P4-bis(5'-adenosyl)-tetraphosphate nucleotidebisphosphohydrolase (rxn00095_c0), EC 3.6.1.41
   H2O + AppppA -> 2 ADP  (cytosol)
   Genes: CH92_RS02720

29. ATP:(d)GMP phosphotransferase (rxn01509_c0), EC 2.7.4.12, 2.7.4.8
   ATP + H+ + dGMP <-> ADP + dGDP  (cytosol)
   Genes: CH92_RS01965 and CH92_RS03925

30. ATP:dGDP phosphotransferase (rxn01353_c0), EC 2.7.4.6
   ATP + dGDP <-> ADP + dGTP  (cytosol)
   Genes: CH92_RS15100

31. GMP:diphosphate 5-phospho-alpha-D-ribosyltransferase (rxn00915_c0), EC 2.4.2.22, 2.4.2.7, 2.4.2.8
   PRPP + Guanine -> PPi + H+ + GMP  (cytosol)
   Genes: CH92_RS16060

32. 1-(5-Phosphoribosyl)-5-amino-4-carboxyimidazole:L-aspartate ligase (ADP-forming) (rxn03147_c0), EC 6.3.2.6
   ATP + L-Aspartate + 5'-Phosphoribosyl-4-carboxy-5-aminoimidazole -> ADP + Phosphate + H+ + SAICAR  (cytosol)
   Genes: CH92_RS07095

33. ATP:IDP phosphotransferase (rxn00515_c0), EC 2.7.4.6
   ATP + IDP <-> ADP + ITP  (cytosol)
   Genes: CH92_RS15100

34. ADPribose ribophosphohydrolase (rxn00775_c0), EC 3.6.1.-, 3.6.1.13, 3.6.1.21
   H2O + ADPribose -> AMP + 2 H+ + ribose-5-phosphate  (cytosol)
   Genes: CH92_RS18535

35. 2'-Deoxyadenosine 5'-diphosphate:oxidized-thioredoxin 2'-oxidoreductase (rxn05231_c0), EC 1.17.4.1
   ADP + trdrd -> H2O + dADP + trdox  (cytosol)
   Genes: CH92_RS14330 or CH92_RS14325

36. ATP:dAMP phosphotransferase (rxn01127_c0), EC 2.7.4.11, 2.7.4.3
   ATP + H+ + dAMP <-> ADP + dADP  (cytosol)
   Genes: CH92_RS14790

37. ATP:dADP phosphotransferase (rxn00839_c0), EC 2.7.4.6
   ATP + dADP <-> ADP + dATP  (cytosol)
   Genes: CH92_RS15100

38. ATP:sulfate adenylyltransferase (rxn00379_c0), EC 2.7.7.4
   ATP + Sulfate <-> PPi + APS  (cytosol)
   Genes: CH92_RS16690 or (CH92_RS21235 and CH92_RS16685)

39. ATP:adenylylsulfate 3'-phosphotransferase (rxn00361_c0), EC 2.7.1.25
   ATP + APS <-> ADP + 3-phosphoadenylylsulfate + H+  (cytosol)
   Genes: CH92_RS21235 and CH92_RS16685

40. ATP:GTP 3'-diphosphotransferase (rxn00303_c0), EC 2.7.6.5
   ATP + GTP <-> AMP + 2 H+ + Guanosine 5'-triphosphate,3'-diphosphate  (cytosol)
   Genes: CH92_RS14275 or CH92_RS01955

41. ATP diphosphate-lyase (cyclizing; 3',5'-cyclic-AMP-forming) (rxn00065_c0), EC 4.6.1.1
   ATP -> PPi + H+ + cAMP  (cytosol)
   Genes: (CH92_RS01945 and CH92_RS02230 and CH92_RS12320 and CH92_RS15635 and CH92_RS20435) or (CH92_RS01945 and CH92_RS02230 and CH92_RS12320 and CH92_RS15635 and CH92_RS20435)

42. 2'-Deoxyguanosine 5'-diphosphate:oxidized-thioredoxin 2'-oxidoreductase (rxn05233_c0), EC 1.17.4.1
   GDP + trdrd -> H2O + dGDP + trdox  (cytosol)
   Genes: CH92_RS14330 or CH92_RS14325

43. Guanine aminohydrolase (rxn01225_c0), EC 3.5.4.3
   H2O + H+ + Guanine -> NH3 + XAN  (cytosol)
   Genes: CH92_RS15725 and CH92_RS15745

44. Deoxyadenosine aminohydrolase (rxn01858_c0), EC 3.5.4.4
   H2O + H+ + Deoxyadenosine -> NH3 + Deoxyinosine  (cytosol)
   Genes: CH92_RS17310

45. Adenosine aminohydrolase (rxn01137_c0), EC 3.5.4.4
   H2O + H+ + Adenosine -> NH3 + Inosine  (cytosol)
   Genes: CH92_RS17310